One subsystem of Generated by homology with MetaCyc database (JunGeng/Microbiota-D3), a genome-scale metabolic model of an organism or community that the file does not name: 4 reactions and 3 genes.

reaction | equation | compartment | EC | gene rule | PMID
inosine monophosphate cyclohydrolase;IMP cyclohydrolase | IMP + H2O ⇌ 5-formamido-1-(5-phospho-D-ribosyl)-imidazole-4-carboxamide | system | 3.5.4.10 | WP_004847561.1 | -
phosphoribosylaminoimidazolecarboxamide formyltransferase;AICAR transformylase;aminoimidazole carboxamide ribonucleotide formyltransferase | 5-amino-1-(5-phospho-D-ribosyl)imidazole-4-carboxamide + FORMYL-THF-GLU-N ⇌ 5-formamido-1-(5-phospho-D-ribosyl)-imidazole-4-carboxamide + H4PteGlun | system | 2.1.2.3 | WP_004847561.1 | -
phosphoribosylaminoimidazole-succinocarboxamide synthase;phosphoribosylamidoimidazole-succinocarboxamide synthetase | ATP + L-aspartate + 5-amino-1-(5-phospho-D-ribosyl)imidazole-4-carboxylate → ADP + 5'-phosphoribosyl-4-(N-succinocarboxamide)-5-aminoimidazole + H+ + phosphate | system | 6.3.2.6 | WP_044929555.1 | -
adenylosuccinate lyase;SAICAR lyase;5'-phosphoribosyl-4-(N-succinocarboxamide)-5-aminoimidazole lyase | 5'-phosphoribosyl-4-(N-succinocarboxamide)-5-aminoimidazole ⇌ 5-amino-1-(5-phospho-D-ribosyl)imidazole-4-carboxamide + fumarate | system | 4.3.2.2 | WP_009242552.1 | -

Genes: WP_004847561.1, WP_009242552.1, WP_044929555.1

Subsystem: inosine-5'-phosphate biosynthesis I